Path2Models BMID000000140254: Vitamin B6 metabolism
Organism: Halobacterium salinarum (strain ATCC 700922 / JCM 11081 / NRC-1)
2 reactions and 5 genes.
The model assigns no subsystems; reactions are grouped by the KEGG pathway of their KEGG reaction, so a group may be only a fragment of its pathway. Arrows are two-way because the pipeline did not curate directions.

1. Pyridoxal 5-phosphate synthase (MNXR60414_i), EC 4.3.3.6
   H(+) + pyridoxal 5'-phosphate + 3 H2O + L-glutamate + phosphate ⇌ D-ribulose 5-phosphate(2-) + L-glutamine zwitterion + D-glyceraldehyde 3-phosphate  (intracellular)
   Genes: pdxT [VNG2598G] or pdxS [VNG1793C]

2. O-Phospho-4-hydroxy-L-threonine phospho-lyase (adding water) (MNXR239_i), EC 4.2.3.1
   H2O + 4-(phosphonooxy)-L-threonine ⇌ 4-hydroxy-L-threonine + phosphate  (intracellular)
   Genes: VNG_RS02115 [VNG0541G] or VNG_RS08165 [VNG2108G] or thrC [VNG2430G]